One subsystem of Model Exported from COBRA Toolbox (hongzhonglu/yeast_GEM_multi_omics_analysis), a genome-scale metabolic model of Saccharomyces cerevisiae S288C: 26 reactions and 12 genes.

reaction | equation | compartment | EC | gene rule | PMID
acetyl-CoA ACP transacylase | acetyl-CoA + ACP1 <-> acetyl-ACP + CoA | cytoplasm | - | ACP1 | -
acetyl-Coa carboxylase | acetyl-CoA + ATP + bicarbonate -> ADP + H+ + malonyl-CoA + phosphate | cytoplasm | - | HFA1 | -
malonyl-CoA-ACP transacylase | malonyl-CoA + ACP1 <-> carboxyacetyl-ACP + CoA | cytoplasm | - | ACP1 and MCT1 | -
acetyl-CoA carboxylase, reaction | acetyl-CoA + ATP + bicarbonate -> ADP + H+ + malonyl-CoA + phosphate | cytoplasm | - | BPL1 and ACC1 | -
fatty-acyl-CoA synthase (n-C16:0CoA) | acetyl-CoA + 21 H+ + 7 malonyl-CoA + 14 NADPH -> 7 CO2 + 7 CoA + 7 H2O + 14 NADP(+) + palmitoyl-CoA | cytoplasm | - | FAS1 and FAS2 | -
fatty-acyl-CoA synthase (n-C18:0CoA) | acetyl-CoA + 24 H+ + 8 malonyl-CoA + 16 NADPH -> 8 CO2 + 8 CoA + 8 H2O + 16 NADP(+) + stearoyl-CoA | cytoplasm | - | FAS1 and FAS2 | -
3-hydroxyacyl-thioester dehydratase (trans-but-2-enoyl-ACP) | 3-hydroxybutanoyl-ACP <-> H2O + trans-but-2-enoyl-ACP | cytoplasm | - | HTD2 | -
3-hydroxyacyl-thioester dehydratase (trans-hex-2-enoyl-ACP) | 3-hydroxyhexanoyl-ACP <-> H2O + trans-hex-2-enoyl-ACP | cytoplasm | - | HTD2 | -
3-hydroxyacyl-thioester dehydratase (trans-oct-2-enoyl-ACP) | 3-hydroxyoctanoyl-ACP <-> H2O + trans-oct-2-enoyl-ACP | cytoplasm | - | HTD2 | -
fatty-acid--CoA ligase (dodecanoate), ER membrane | CoA + ATP + laurate <-> lauroyl-CoA + AMP + diphosphate | cytoplasm | - | FAA1 | -
fatty-acid--CoA ligase (tetradecanoate), ER membrane | CoA + ATP + myristate <-> myristoyl-CoA + AMP + diphosphate | cytoplasm | - | FAA4 or FAA1 | -
fatty-acid--CoA ligase (hexadecanoate), ER membrane | CoA + ATP + palmitate <-> palmitoyl-CoA + AMP + diphosphate | cytoplasm | - | FAA4 or FAA1 | -
fatty-acid--CoA ligase (hexadecenoate), ER membrane | CoA + ATP + palmitoleate <-> palmitoleoyl-CoA(4-) + AMP + diphosphate | cytoplasm | - | FAA4 or FAA1 | -
fatty-acid--CoA ligase (octadecanoate), ER membrane | CoA + ATP + stearate <-> stearoyl-CoA + AMP + diphosphate | cytoplasm | - | FAA4 or FAA1 | -
fatty-acid--CoA ligase (octadecenoate), ER membrane | CoA + ATP + oleate <-> oleoyl-CoA + AMP + diphosphate | cytoplasm | - | FAA4 or FAA1 | -
fatty-acid--CoA ligase (dodecanoate), lipid particle | CoA + ATP + laurate <-> diphosphate + AMP + lauroyl-CoA | cytoplasm | - | FAA1 | -
fatty-acid--CoA ligase (tetradecanoate), lipid particle | CoA + ATP + myristate <-> diphosphate + AMP + myristoyl-CoA | cytoplasm | - | FAA4 or FAA1 | -
fatty-acid--CoA ligase (hexadecanoate), lipid particle | CoA + ATP + palmitate <-> diphosphate + AMP + palmitoyl-CoA | cytoplasm | - | FAA4 or FAA1 | -
fatty-acid--CoA ligase (hexadecenoate), lipid particle | CoA + ATP + palmitoleate <-> diphosphate + AMP + palmitoleoyl-CoA(4-) | cytoplasm | - | FAA4 or FAA1 | -
fatty-acid--CoA ligase (octadecanoate), lipid particle | CoA + ATP + stearate <-> diphosphate + AMP + stearoyl-CoA | cytoplasm | - | FAA4 or FAA1 | -
fatty-acid--CoA ligase (octadecenoate), lipid particle | CoA + ATP + oleate <-> diphosphate + AMP + oleoyl-CoA | cytoplasm | - | FAA4 or FAA1 | -
fatty-acid--CoA ligase (arachidate), cell envelope | ATP + CoA + arachidate <-> AMP + diphosphate + icosanoyl-CoA | cytoplasm | - | FAA3 | -
fatty-acid--CoA ligase (behenate), cell envelope | ATP + CoA + behenate <-> AMP + diphosphate + docosanoyl-CoA | cytoplasm | - | FAA3 | -
fatty-acid--CoA ligase (lignoceric acid), cell envelope | ATP + CoA + lignoceric acid <-> AMP + diphosphate + tetracosanoyl-CoA | cytoplasm | - | FAA3 | -
fatty-acid--CoA ligase (cerotic acid), cell envelope | ATP + CoA + cerotic acid <-> AMP + diphosphate + hexacosanoyl-CoA | cytoplasm | - | FAA3 | -
long-chain-fatty-acid---CoA ligase | ATP + CoA + (9Z,12Z)-octadecadienoate -> AMP + diphosphate + trans-2,cis-9-octadecadienoyl-CoA | cytoplasm | - | FAA1 or FAA2 or FAA4 or FAA3 | -

Subsystem: Fatty acid biosynthesis